A KEGG organism pathway
Organism: Cordyceps militaris (Eukaryotes > Fungi > Ascomycetes > Sordariomycetes)
Derived from the reference map by orthology, which does not show that the pathway is active here.

## Reaction sequence 1
1. Acetyl-[acyl-carrier protein] + Malonyl-[acyl-carrier protein] => Acetoacetyl-[acp]. Acetyl-[acyl-carrier protein] + Malonyl-[acyl-carrier protein] <=> Acetoacetyl-[acp] + CO2 + Acyl-carrier protein (R04355, EC 2.3.1.179, 2.3.1.86). Catalysed by fatty acid synthase subunit alpha, fungi type: CCM_02998; 3-oxoacyl-[acyl-carrier-protein] synthase II: CCM_01811.
2. Acetoacetyl-[acp] => (3R)-3-Hydroxybutanoyl-[acyl-carrier protein]. (3R)-3-Hydroxybutanoyl-[acyl-carrier protein] + NADP+ <=> Acetoacetyl-[acp] + NADPH + H+ (R04533, EC 1.1.1.100, 2.3.1.86). Catalysed by 3-oxoacyl-[acyl-carrier protein] reductase: CCM_00703, CCM_01693, CCM_03662, CCM_03982; fatty acid synthase subunit alpha, fungi type: CCM_02998.
3. (3R)-3-Hydroxybutanoyl-[acyl-carrier protein] => But-2-enoyl-[acyl-carrier protein]. (3R)-3-Hydroxybutanoyl-[acyl-carrier protein] <=> But-2-enoyl-[acyl-carrier protein] + H2O (R04428, EC 2.3.1.86). Catalysed by fatty acid synthase subunit beta, fungi type: CCM_02997.
4. But-2-enoyl-[acyl-carrier protein] => Butyryl-[acp]. Butyryl-[acp] + NADP+ <=> But-2-enoyl-[acyl-carrier protein] + NADPH + H+ (R04430, EC 2.3.1.86, 1.3.1.-). Catalysed by fatty acid synthase subunit beta, fungi type: CCM_02997; mitochondrial enoyl-[acyl-carrier protein] reductase / trans-2-enoyl-CoA reductase: CCM_03363.
5. Butyryl-[acp] + Malonyl-[acyl-carrier protein] => 3-Oxohexanoyl-[acp]. Butyryl-[acp] + Malonyl-[acyl-carrier protein] <=> 3-Oxohexanoyl-[acp] + CO2 + Acyl-carrier protein (R04952, EC 2.3.1.179, 2.3.1.86). Catalysed by fatty acid synthase subunit alpha, fungi type: CCM_02998; 3-oxoacyl-[acyl-carrier-protein] synthase II: CCM_01811.
6. 3-Oxohexanoyl-[acp] => (3R)-3-Hydroxyhexanoyl-[acyl-carrier protein]. (3R)-3-Hydroxyhexanoyl-[acyl-carrier protein] + NADP+ <=> 3-Oxohexanoyl-[acp] + NADPH + H+ (R04953, EC 1.1.1.100, 2.3.1.86). Catalysed by 3-oxoacyl-[acyl-carrier protein] reductase: CCM_00703, CCM_01693, CCM_03662, CCM_03982; fatty acid synthase subunit alpha, fungi type: CCM_02998.
7. (3R)-3-Hydroxyhexanoyl-[acyl-carrier protein] => trans-Hex-2-enoyl-[acp]. (3R)-3-Hydroxyhexanoyl-[acyl-carrier protein] <=> trans-Hex-2-enoyl-[acp] + H2O (R04954, EC 2.3.1.86). Catalysed by fatty acid synthase subunit beta, fungi type: CCM_02997.
8. trans-Hex-2-enoyl-[acp] => Hexanoyl-[acp]. Hexanoyl-[acp] + NADP+ <=> trans-Hex-2-enoyl-[acp] + NADPH + H+ (R04956, EC 2.3.1.86, 1.3.1.-). Catalysed by fatty acid synthase subunit beta, fungi type: CCM_02997; mitochondrial enoyl-[acyl-carrier protein] reductase / trans-2-enoyl-CoA reductase: CCM_03363.
9. Hexanoyl-[acp] + Malonyl-[acyl-carrier protein] => 3-Oxooctanoyl-[acp]. Hexanoyl-[acp] + Malonyl-[acyl-carrier protein] <=> 3-Oxooctanoyl-[acp] + CO2 + Acyl-carrier protein (R04957, EC 2.3.1.179, 2.3.1.86). Catalysed by fatty acid synthase subunit alpha, fungi type: CCM_02998; 3-oxoacyl-[acyl-carrier-protein] synthase II: CCM_01811.
10. 3-Oxooctanoyl-[acp] => (3R)-3-Hydroxyoctanoyl-[acyl-carrier protein]. (3R)-3-Hydroxyoctanoyl-[acyl-carrier protein] + NADP+ <=> 3-Oxooctanoyl-[acp] + NADPH + H+ (R04536, EC 1.1.1.100, 2.3.1.86). Catalysed by 3-oxoacyl-[acyl-carrier protein] reductase: CCM_00703, CCM_01693, CCM_03662, CCM_03982; fatty acid synthase subunit alpha, fungi type: CCM_02998.
11. (3R)-3-Hydroxyoctanoyl-[acyl-carrier protein] => trans-Oct-2-enoyl-[acp]. (3R)-3-Hydroxyoctanoyl-[acyl-carrier protein] <=> trans-Oct-2-enoyl-[acp] + H2O (R04537, EC 2.3.1.86). Catalysed by fatty acid synthase subunit beta, fungi type: CCM_02997.
12. trans-Oct-2-enoyl-[acp] => Octanoyl-[acp]. Octanoyl-[acp] + NADP+ <=> trans-Oct-2-enoyl-[acp] + NADPH + H+ (R04959, EC 2.3.1.86, 1.3.1.-). Catalysed by fatty acid synthase subunit beta, fungi type: CCM_02997; mitochondrial enoyl-[acyl-carrier protein] reductase / trans-2-enoyl-CoA reductase: CCM_03363.
13. Octanoyl-[acp] + Malonyl-[acyl-carrier protein] => 3-Oxodecanoyl-[acp]. Octanoyl-[acp] + Malonyl-[acyl-carrier protein] <=> 3-Oxodecanoyl-[acp] + CO2 + Acyl-carrier protein (R04960, EC 2.3.1.179, 2.3.1.86). Catalysed by fatty acid synthase subunit alpha, fungi type: CCM_02998; 3-oxoacyl-[acyl-carrier-protein] synthase II: CCM_01811.
14. 3-Oxodecanoyl-[acp] => (3R)-3-Hydroxydecanoyl-[acyl-carrier protein]. (3R)-3-Hydroxydecanoyl-[acyl-carrier protein] + NADP+ <=> 3-Oxodecanoyl-[acp] + NADPH (R04534, EC 1.1.1.100, 2.3.1.86). Catalysed by 3-oxoacyl-[acyl-carrier protein] reductase: CCM_00703, CCM_01693, CCM_03662, CCM_03982; fatty acid synthase subunit alpha, fungi type: CCM_02998.
15. (3R)-3-Hydroxydecanoyl-[acyl-carrier protein] => trans-Dec-2-enoyl-[acp]. (3R)-3-Hydroxydecanoyl-[acyl-carrier protein] <=> trans-Dec-2-enoyl-[acp] + H2O (R04535, EC 2.3.1.86). Catalysed by fatty acid synthase subunit beta, fungi type: CCM_02997.
16. trans-Dec-2-enoyl-[acp] => Decanoyl-[acp]. Decanoyl-[acp] + NADP+ <=> trans-Dec-2-enoyl-[acp] + NADPH + H+ (R04962, EC 2.3.1.86, 1.3.1.-). Catalysed by fatty acid synthase subunit beta, fungi type: CCM_02997; mitochondrial enoyl-[acyl-carrier protein] reductase / trans-2-enoyl-CoA reductase: CCM_03363.
17. Decanoyl-[acp] + Malonyl-[acyl-carrier protein] => 3-Oxododecanoyl-[acp]. Decanoyl-[acp] + Malonyl-[acyl-carrier protein] <=> 3-Oxododecanoyl-[acp] + CO2 + Acyl-carrier protein (R04963, EC 2.3.1.179, 2.3.1.86). Catalysed by fatty acid synthase subunit alpha, fungi type: CCM_02998; 3-oxoacyl-[acyl-carrier-protein] synthase II: CCM_01811.
18. 3-Oxododecanoyl-[acp] => (3R)-3-Hydroxydodecanoyl-[acyl-carrier protein]. (3R)-3-Hydroxydodecanoyl-[acyl-carrier protein] + NADP+ <=> 3-Oxododecanoyl-[acp] + NADPH + H+ (R04964, EC 1.1.1.100, 2.3.1.86). Catalysed by 3-oxoacyl-[acyl-carrier protein] reductase: CCM_00703, CCM_01693, CCM_03662, CCM_03982; fatty acid synthase subunit alpha, fungi type: CCM_02998.
19. (3R)-3-Hydroxydodecanoyl-[acyl-carrier protein] => trans-Dodec-2-enoyl-[acp]. (3R)-3-Hydroxydodecanoyl-[acyl-carrier protein] <=> trans-Dodec-2-enoyl-[acp] + H2O (R04965, EC 2.3.1.86). Catalysed by fatty acid synthase subunit beta, fungi type: CCM_02997.
20. trans-Dodec-2-enoyl-[acp] => Dodecanoyl-[acyl-carrier protein]. Dodecanoyl-[acyl-carrier protein] + NADP+ <=> trans-Dodec-2-enoyl-[acp] + NADPH + H+ (R04725, EC 2.3.1.86, 1.3.1.-). Catalysed by fatty acid synthase subunit beta, fungi type: CCM_02997; mitochondrial enoyl-[acyl-carrier protein] reductase / trans-2-enoyl-CoA reductase: CCM_03363.
21. Dodecanoyl-[acyl-carrier protein] + Malonyl-[acyl-carrier protein] => 3-Oxotetradecanoyl-[acp]. Dodecanoyl-[acyl-carrier protein] + Malonyl-[acyl-carrier protein] <=> 3-Oxotetradecanoyl-[acp] + CO2 + Acyl-carrier protein (R04726, EC 2.3.1.179, 2.3.1.86). Catalysed by fatty acid synthase subunit alpha, fungi type: CCM_02998; 3-oxoacyl-[acyl-carrier-protein] synthase II: CCM_01811.
22. 3-Oxotetradecanoyl-[acp] => (3R)-3-Hydroxytetradecanoyl-[acyl-carrier protein]. (3R)-3-Hydroxytetradecanoyl-[acyl-carrier protein] + NADP+ <=> 3-Oxotetradecanoyl-[acp] + NADPH + H+ (R04566, EC 1.1.1.100, 2.3.1.86). Catalysed by 3-oxoacyl-[acyl-carrier protein] reductase: CCM_00703, CCM_01693, CCM_03662, CCM_03982; fatty acid synthase subunit alpha, fungi type: CCM_02998.
23. (3R)-3-Hydroxytetradecanoyl-[acyl-carrier protein] => trans-Tetradec-2-enoyl-[acp]. (3R)-3-Hydroxytetradecanoyl-[acyl-carrier protein] <=> trans-Tetradec-2-enoyl-[acp] + H2O (R04568, EC 2.3.1.86). Catalysed by fatty acid synthase subunit beta, fungi type: CCM_02997.
24. trans-Tetradec-2-enoyl-[acp] => Tetradecanoyl-[acp]. Tetradecanoyl-[acp] + NADP+ <=> trans-Tetradec-2-enoyl-[acp] + NADPH + H+ (R04967, EC 2.3.1.86, 1.3.1.-). Catalysed by fatty acid synthase subunit beta, fungi type: CCM_02997; mitochondrial enoyl-[acyl-carrier protein] reductase / trans-2-enoyl-CoA reductase: CCM_03363.
25. Tetradecanoyl-[acp] + Malonyl-[acyl-carrier protein] => 3-Oxohexadecanoyl-[acp]. Tetradecanoyl-[acp] + Malonyl-[acyl-carrier protein] <=> 3-Oxohexadecanoyl-[acp] + CO2 + Acyl-carrier protein (R04968, EC 2.3.1.179, 2.3.1.86). Catalysed by fatty acid synthase subunit alpha, fungi type: CCM_02998; 3-oxoacyl-[acyl-carrier-protein] synthase II: CCM_01811.
26. 3-Oxohexadecanoyl-[acp] => (3R)-3-Hydroxypalmitoyl-[acyl-carrier protein]. (3R)-3-Hydroxypalmitoyl-[acyl-carrier protein] + NADP+ <=> 3-Oxohexadecanoyl-[acp] + NADPH + H+ (R04543, EC 1.1.1.100, 2.3.1.86). Catalysed by 3-oxoacyl-[acyl-carrier protein] reductase: CCM_00703, CCM_01693, CCM_03662, CCM_03982; fatty acid synthase subunit alpha, fungi type: CCM_02998.
27. (3R)-3-Hydroxypalmitoyl-[acyl-carrier protein] => trans-Hexadec-2-enoyl-[acp]. (3R)-3-Hydroxypalmitoyl-[acyl-carrier protein] <=> trans-Hexadec-2-enoyl-[acp] + H2O (R04544, EC 2.3.1.86). Catalysed by fatty acid synthase subunit beta, fungi type: CCM_02997.
28. trans-Hexadec-2-enoyl-[acp] => Hexadecanoyl-[acp]. Hexadecanoyl-[acp] + NADP+ <=> trans-Hexadec-2-enoyl-[acp] + NADPH + H+ (R04970, EC 2.3.1.86, 1.3.1.-). Catalysed by fatty acid synthase subunit beta, fungi type: CCM_02997; mitochondrial enoyl-[acyl-carrier protein] reductase / trans-2-enoyl-CoA reductase: CCM_03363.

## Reaction sequence 2
1. Acetyl-CoA => Malonyl-CoA. ATP + Acetyl-CoA + HCO3- <=> ADP + Orthophosphate + Malonyl-CoA (R00742, EC 6.4.1.2). Catalysed by acetyl-CoA carboxylase / biotin carboxylase 1: CCM_09369.
2. Malonyl-CoA => Malonyl-[acyl-carrier protein]. Malonyl-CoA + Acyl-carrier protein <=> CoA + Malonyl-[acyl-carrier protein] (R01626, EC 2.3.1.39, 2.3.1.86). Catalysed by [acyl-carrier-protein] S-malonyltransferase: CCM_09164; fatty acid synthase subunit beta, fungi type: CCM_02997.
3. From the substrate of step 1: Acetyl-CoA => Acetyl-[acyl-carrier protein]. Acetyl-CoA + Acyl-carrier protein <=> CoA + Acetyl-[acyl-carrier protein] (R01624, EC 2.3.1.86). Catalysed by fatty acid synthase subunit beta, fungi type: CCM_02997.
4. Acetyl-[acyl-carrier protein] + Malonyl-[acyl-carrier protein] => Acetoacetyl-[acp]. Reaction R04355 (CCM_02998, CCM_01811), as in step 1 of reaction sequence 1.

## Reaction sequence 3 (genes listed for only part of it)
1. Palmitoyl-CoA => trans-Hexadec-2-enoyl-CoA. Palmitoyl-CoA + FAD <=> trans-Hexadec-2-enoyl-CoA + FADH2 (R01279, EC 1.3.3.6, 1.3.8.7). Catalysed by acyl-CoA oxidase: CCM_00678; acyl-CoA dehydrogenase: CCM_05293, CCM_07749.
2. trans-Hexadec-2-enoyl-CoA <=> (S)-3-Hydroxyhexadecanoyl-CoA. (S)-3-Hydroxyhexadecanoyl-CoA <=> trans-Hexadec-2-enoyl-CoA + H2O (R04738, EC 4.2.1.17). Catalysed by enoyl-CoA hydratase: CCM_01474, CCM_01647.
3. (S)-3-Hydroxyhexadecanoyl-CoA <=> 3-Oxopalmitoyl-CoA. Reaction R04737. No gene is listed for this step.
4. 3-Oxopalmitoyl-CoA <=> Tetradecanoyl-CoA + Acetyl-CoA. Tetradecanoyl-CoA + Acetyl-CoA <=> CoA + 3-Oxopalmitoyl-CoA (R03991, EC 2.3.1.16). Catalysed by acetyl-CoA acyltransferase 1: CCM_01627.
5. Tetradecanoyl-CoA => trans-Tetradec-2-enoyl-CoA. Tetradecanoyl-CoA + FAD <=> trans-Tetradec-2-enoyl-CoA + FADH2 (R03990, EC 1.3.3.6, 1.3.8.7). Catalysed by acyl-CoA oxidase: CCM_00678; acyl-CoA dehydrogenase: CCM_05293, CCM_07749.
6. trans-Tetradec-2-enoyl-CoA <=> (S)-3-Hydroxytetradecanoyl-CoA. (S)-3-Hydroxytetradecanoyl-CoA <=> trans-Tetradec-2-enoyl-CoA + H2O (R04740, EC 4.2.1.17). Catalysed by enoyl-CoA hydratase: CCM_01474, CCM_01647.
7. (S)-3-Hydroxytetradecanoyl-CoA <=> 3-Oxotetradecanoyl-CoA. Reaction R04739. No gene is listed for this step.
8. 3-Oxotetradecanoyl-CoA <=> Lauroyl-CoA + Acetyl-CoA. Lauroyl-CoA + Acetyl-CoA <=> CoA + 3-Oxotetradecanoyl-CoA (R03858, EC 2.3.1.16). Catalysed by acetyl-CoA acyltransferase 1: CCM_01627.
9. Lauroyl-CoA => 2-trans-Dodecenoyl-CoA. Lauroyl-CoA + FAD <=> 2-trans-Dodecenoyl-CoA + FADH2 (R03857, EC 1.3.3.6, 1.3.8.7). Catalysed by acyl-CoA oxidase: CCM_00678; acyl-CoA dehydrogenase: CCM_05293, CCM_07749.
10. 2-trans-Dodecenoyl-CoA <=> (S)-3-Hydroxydodecanoyl-CoA. (S)-3-Hydroxydodecanoyl-CoA <=> 2-trans-Dodecenoyl-CoA + H2O (R04170, EC 4.2.1.17). Catalysed by enoyl-CoA hydratase: CCM_01474, CCM_01647.
11. (S)-3-Hydroxydodecanoyl-CoA <=> 3-Oxododecanoyl-CoA. Reaction R04741. No gene is listed for this step.
12. 3-Oxododecanoyl-CoA <=> Decanoyl-CoA + Acetyl-CoA. Decanoyl-CoA + Acetyl-CoA <=> CoA + 3-Oxododecanoyl-CoA (R04742, EC 2.3.1.16). Catalysed by acetyl-CoA acyltransferase 1: CCM_01627.
13. Decanoyl-CoA => trans-Dec-2-enoyl-CoA. Decanoyl-CoA + FAD <=> trans-Dec-2-enoyl-CoA + FADH2 (R04754, EC 1.3.3.6, 1.3.8.7). Catalysed by acyl-CoA oxidase: CCM_00678; acyl-CoA dehydrogenase: CCM_05293, CCM_07749.
14. trans-Dec-2-enoyl-CoA <=> (S)-Hydroxydecanoyl-CoA. (S)-Hydroxydecanoyl-CoA <=> trans-Dec-2-enoyl-CoA + H2O (R04744, EC 4.2.1.17). Catalysed by enoyl-CoA hydratase: CCM_01474, CCM_01647.
15. (S)-Hydroxydecanoyl-CoA <=> 3-Oxodecanoyl-CoA. Reaction R04743. No gene is listed for this step.
16. 3-Oxodecanoyl-CoA <=> Octanoyl-CoA + Acetyl-CoA. Octanoyl-CoA + Acetyl-CoA <=> CoA + 3-Oxodecanoyl-CoA (R03778, EC 2.3.1.16). Catalysed by acetyl-CoA acyltransferase 1: CCM_01627.
17. Octanoyl-CoA => trans-Oct-2-enoyl-CoA. Octanoyl-CoA + FAD <=> trans-Oct-2-enoyl-CoA + FADH2 (R03777, EC 1.3.3.6, 1.3.8.7). Catalysed by acyl-CoA oxidase: CCM_00678; acyl-CoA dehydrogenase: CCM_05293, CCM_07749.
18. trans-Oct-2-enoyl-CoA <=> (S)-3-Hydroxyoctanoyl-CoA. (S)-3-Hydroxyoctanoyl-CoA <=> trans-Oct-2-enoyl-CoA + H2O (R04746, EC 4.2.1.17). Catalysed by enoyl-CoA hydratase: CCM_01474, CCM_01647.
19. (S)-3-Hydroxyoctanoyl-CoA <=> 3-Oxooctanoyl-CoA. Reaction R04745. No gene is listed for this step.
20. 3-Oxooctanoyl-CoA <=> Hexanoyl-CoA + Acetyl-CoA. Hexanoyl-CoA + Acetyl-CoA <=> CoA + 3-Oxooctanoyl-CoA (R04747, EC 2.3.1.16). Catalysed by acetyl-CoA acyltransferase 1: CCM_01627.
21. Hexanoyl-CoA => trans-Hex-2-enoyl-CoA. Hexanoyl-CoA + FAD <=> trans-Hex-2-enoyl-CoA + FADH2 (R04751, EC 1.3.3.6, 1.3.8.5, 1.3.8.7). Catalysed by acyl-CoA oxidase: CCM_00678; acyl-CoA dehydrogenase: CCM_05293, CCM_07749; short-chain 2-methylacyl-CoA dehydrogenase: CCM_00006.
22. trans-Hex-2-enoyl-CoA <=> (S)-Hydroxyhexanoyl-CoA. (S)-Hydroxyhexanoyl-CoA <=> trans-Hex-2-enoyl-CoA + H2O (R04749, EC 4.2.1.17). Catalysed by enoyl-CoA hydratase: CCM_01474, CCM_01647.
23. (S)-Hydroxyhexanoyl-CoA <=> 3-Oxohexanoyl-CoA. Reaction R04748. No gene is listed for this step.
24. 3-Oxohexanoyl-CoA <=> Butanoyl-CoA + Acetyl-CoA. Acetyl-CoA + Butanoyl-CoA <=> CoA + 3-Oxohexanoyl-CoA (R01177, EC 2.3.1.16, 2.3.1.9). Catalysed by acetyl-CoA C-acetyltransferase: CCM_05367, CCM_07659; acetyl-CoA acyltransferase 1: CCM_01627.
25. Butanoyl-CoA <=> Crotonoyl-CoA. Butanoyl-CoA + FAD <=> FADH2 + Crotonoyl-CoA (R01175, EC 1.3.3.6, 1.3.8.7). Catalysed by acyl-CoA oxidase: CCM_00678; acyl-CoA dehydrogenase: CCM_05293, CCM_07749; short-chain 2-methylacyl-CoA dehydrogenase: CCM_00006.
26. Crotonoyl-CoA <=> (S)-3-Hydroxybutanoyl-CoA. (S)-3-Hydroxybutanoyl-CoA <=> Crotonoyl-CoA + H2O (R03026, EC 4.2.1.17). Catalysed by enoyl-CoA hydratase: CCM_01474, CCM_01647.
27. (S)-3-Hydroxybutanoyl-CoA <=> Acetoacetyl-CoA. Reaction R01975. No gene is listed for this step.
28. Acetoacetyl-CoA <=> Acetyl-CoA. 2 Acetyl-CoA <=> CoA + Acetoacetyl-CoA (R00238, EC 2.3.1.16, 2.3.1.9). Catalysed by acetyl-CoA C-acetyltransferase: CCM_05367, CCM_07659; acetyl-CoA acyltransferase 1: CCM_01627.

## Reaction sequence 4 (genes listed for only part of it)
1. (6Z,9Z,12Z,15Z,18Z,21Z)-Tetracosahexaenoyl-CoA => (2E,6Z,9Z,12Z,15Z,18Z,21Z)-Tetracosaheptaenoyl-CoA. (6Z,9Z,12Z,15Z,18Z,21Z)-Tetracosahexaenoyl-CoA + Oxygen <=> (2E,6Z,9Z,12Z,15Z,18Z,21Z)-Tetracosaheptaenoyl-CoA + Hydrogen peroxide (R07934, EC 1.3.3.6). Catalysed by acyl-CoA oxidase: CCM_00678.
2. (2E,6Z,9Z,12Z,15Z,18Z,21Z)-Tetracosaheptaenoyl-CoA => (3R,6Z,9Z,12Z,15Z,18Z,21Z)-3-Hydroxytetracosahexaenoyl-CoA. Reaction R07935. No gene is listed for this step.
3. (3R,6Z,9Z,12Z,15Z,18Z,21Z)-3-Hydroxytetracosahexaenoyl-CoA => (6Z,9Z,12Z,15Z,18Z,21Z)-3-Oxotetracosahexaenoyl-CoA. Reaction R07936. No gene is listed for this step.
4. (6Z,9Z,12Z,15Z,18Z,21Z)-3-Oxotetracosahexaenoyl-CoA => (4Z,7Z,10Z,13Z,16Z,19Z)-Docosahexaenoyl-CoA. (4Z,7Z,10Z,13Z,16Z,19Z)-Docosahexaenoyl-CoA + Acetyl-CoA <=> CoA + (6Z,9Z,12Z,15Z,18Z,21Z)-3-Oxotetracosahexaenoyl-CoA (R07937, EC 2.3.1.16, 2.3.1.176). Catalysed by acetyl-CoA acyltransferase 1: CCM_01627; sterol carrier protein 2: CCM_02487, CCM_07334.
5. New starting compound: (6Z,9Z,12Z,15Z,18Z)-Tetracosapentaenoyl-CoA => (2E,6Z,9Z,12Z,15Z,18Z)-Tetracosahexaenoyl-CoA. (6Z,9Z,12Z,15Z,18Z)-Tetracosapentaenoyl-CoA + Oxygen <=> (2E,6Z,9Z,12Z,15Z,18Z)-Tetracosahexaenoyl-CoA + Hydrogen peroxide (R07950, EC 1.3.3.6). Catalysed by acyl-CoA oxidase: CCM_00678.
6. (2E,6Z,9Z,12Z,15Z,18Z)-Tetracosahexaenoyl-CoA => (3R,6Z,9Z,12Z,15Z,18Z)-3-Hydroxytetracosapentaenoyl-CoA. Reaction R07951. No gene is listed for this step.
7. (3R,6Z,9Z,12Z,15Z,18Z)-3-Hydroxytetracosapentaenoyl-CoA => (6Z,9Z,12Z,15Z,18Z)-3-Oxotetracosapentaenoyl-CoA. Reaction R07952. No gene is listed for this step.
8. (6Z,9Z,12Z,15Z,18Z)-3-Oxotetracosapentaenoyl-CoA => (4Z,7Z,10Z,13Z,16Z)-Docosapentaenoyl-CoA. (4Z,7Z,10Z,13Z,16Z)-Docosapentaenoyl-CoA + Acetyl-CoA <=> CoA + (6Z,9Z,12Z,15Z,18Z)-3-Oxotetracosapentaenoyl-CoA (R07953, EC 2.3.1.16, 2.3.1.176). Catalysed by acetyl-CoA acyltransferase 1: CCM_01627; sterol carrier protein 2: CCM_02487, CCM_07334.

## Further reactions
* trans-Hex-2-enoyl-CoA => Hexanoyl-CoA. trans-Hex-2-enoyl-CoA + NADPH + H+ <=> Hexanoyl-CoA + NADP+ (R06985, EC 1.3.1.38). Catalysed by mitochondrial enoyl-[acyl-carrier protein] reductase / trans-2-enoyl-CoA reductase: CCM_03363.
* trans-Oct-2-enoyl-CoA => Octanoyl-CoA. Octanoyl-CoA + NADP+ <=> trans-Oct-2-enoyl-CoA + NADPH + H+ (R03776, EC 1.3.1.38). Catalysed by mitochondrial enoyl-[acyl-carrier protein] reductase / trans-2-enoyl-CoA reductase: CCM_03363.
* trans-Dec-2-enoyl-CoA => Decanoyl-CoA. Decanoyl-CoA + NADP+ <=> trans-Dec-2-enoyl-CoA + NADPH + H+ (R04753, EC 1.3.1.38). Catalysed by mitochondrial enoyl-[acyl-carrier protein] reductase / trans-2-enoyl-CoA reductase: CCM_03363.
* 2-trans-Dodecenoyl-CoA => Lauroyl-CoA. Lauroyl-CoA + NADP+ <=> 2-trans-Dodecenoyl-CoA + NADPH + H+ (R03856, EC 1.3.1.38). Catalysed by mitochondrial enoyl-[acyl-carrier protein] reductase / trans-2-enoyl-CoA reductase: CCM_03363.
* trans-Tetradec-2-enoyl-CoA => Tetradecanoyl-CoA. Tetradecanoyl-CoA + NADP+ <=> trans-Tetradec-2-enoyl-CoA + NADPH + H+ (R03989, EC 1.3.1.38). Catalysed by mitochondrial enoyl-[acyl-carrier protein] reductase / trans-2-enoyl-CoA reductase: CCM_03363.
* trans-Hexadec-2-enoyl-CoA => Palmitoyl-CoA. Palmitoyl-CoA + NADP+ <=> trans-Hexadec-2-enoyl-CoA + NADPH + H+ (R01278, EC 1.3.1.38). Catalysed by mitochondrial enoyl-[acyl-carrier protein] reductase / trans-2-enoyl-CoA reductase: CCM_03363.
* Hexadecanoic acid => Palmitoyl-CoA. ATP + Hexadecanoic acid + CoA <=> AMP + Palmitoyl-CoA + Diphosphate (R01280, EC 6.2.1.3). Catalysed by long-chain-fatty-acid---CoA ligase: CCM_05072, CCM_05690, CCM_08889.
* Hexadecanoyl-[acp] => 3-Oxostearoyl-[acp]. Hexadecanoyl-[acp] + Malonyl-[acyl-carrier protein] <=> 3-Oxostearoyl-[acp] + Acyl-carrier protein + CO2 (R07762, EC 2.3.1.179, 2.3.1.199). Catalysed by 3-oxoacyl-[acyl-carrier-protein] synthase II: CCM_01811; fatty acid elongase 3: CCM_03752.
* 3-Oxostearoyl-[acp] => (3R)-3-Hydroxyoctadecanoyl-[acyl-carrier protein]. 3-Oxostearoyl-[acp] + NADPH + H+ <=> (3R)-3-Hydroxyoctadecanoyl-[acyl-carrier protein] + NADP+ (R07763, EC 1.1.1.100). Catalysed by 3-oxoacyl-[acyl-carrier protein] reductase: CCM_00703, CCM_01693, CCM_03662, CCM_03982.
* Hexadecanoyl-[acp] => Palmitoyl-CoA. Hexadecanoyl-[acp] + CoA <=> Palmitoyl-CoA + Acyl-carrier protein (R10700, EC 2.3.1.86). Catalysed by fatty acid synthase subunit beta, fungi type: CCM_02997.
* Palmitoyl-CoA => Hexadecanoic acid. Palmitoyl-CoA + H2O <=> CoA + Hexadecanoic acid (R01274, EC 3.1.2.22). Catalysed by palmitoyl-protein thioesterase: CCM_08776.
* Palmitoyl-CoA => 3-Oxostearoyl-CoA. Malonyl-CoA + Palmitoyl-CoA <=> 3-Oxostearoyl-CoA + CoA + CO2 (R07758, EC 2.3.1.199). Catalysed by fatty acid elongase 3: CCM_03752.
* 3-Oxostearoyl-CoA => 3-Hydroxyoctadecanoyl-CoA. 3-Oxostearoyl-CoA + NADPH + H+ <=> 3-Hydroxyoctadecanoyl-CoA + NADP+ (R07759, EC 1.1.1.330). Catalysed by 17beta-estradiol 17-dehydrogenase / very-long-chain 3-oxoacyl-CoA reductase: CCM_04252, CCM_09322.
* 3-Hydroxyoctadecanoyl-CoA => (2E)-Octadecenoyl-CoA. 3-Hydroxyoctadecanoyl-CoA <=> (2E)-Octadecenoyl-CoA + H2O (R07760, EC 4.2.1.134). Catalysed by very-long-chain (3R)-3-hydroxyacyl-CoA dehydratase: CCM_01449.
* (2E)-Octadecenoyl-CoA => Stearoyl-CoA. (2E)-Octadecenoyl-CoA + NADPH + H+ <=> Stearoyl-CoA + NADP+ (R07761, EC 1.3.1.93). Catalysed by very-long-chain enoyl-CoA reductase: CCM_05177.
* Links Stearoyl-CoA and Oleoyl-CoA. Stearoyl-CoA + 2 Ferrocytochrome b5 + Oxygen + 2 H+ <=> Oleoyl-CoA + 2 Ferricytochrome b5 + 2 H2O (R02222, EC 1.14.19.1). Catalysed by stearoyl-CoA desaturase (Delta-9 desaturase): CCM_02537.
* Links Oleoyl-CoA and Linoleoyl-CoA. Oleoyl-CoA + 2 Ferrocytochrome b5 + Oxygen + 2 H+ <=> Linoleoyl-CoA + 2 Ferricytochrome b5 + 2 H2O (R11043, EC 1.14.19.6). Catalysed by omega-6 fatty acid desaturase / acyl-lipid omega-6 desaturase (Delta-12 desaturase): CCM_06866.
* Linoleoyl-CoA => (9Z,12Z,15Z)-Octadecatrienoyl-CoA. Linoleoyl-CoA + 2 Ferrocytochrome b5 + Oxygen + 2 H+ <=> (9Z,12Z,15Z)-Octadecatrienoyl-CoA + 2 Ferricytochrome b5 + 2 H2O (R12205, EC 1.14.19.-). Catalysed by bifunctional Delta-12/omega-3 fatty acid desaturase: CCM_09560.
* Malonate => Malonyl-CoA. ATP + Malonate + CoA <=> AMP + Diphosphate + Malonyl-CoA (R12300, EC 6.2.1.76, 6.2.1.-). Catalysed by malonyl-CoA/methylmalonyl-CoA synthetase: CCM_07604, CCM_07930.

This pathway is Fatty acid metabolism - Cordyceps militaris.
KEGG pathway cmt01212
Class: Pathway map

## Modules complete in this genome
* beta-Oxidation, acyl-CoA synthesis (M00086)
* Fatty acid elongation in endoplasmic reticulum (M00415)
* Fatty acid biosynthesis, initiation (M00082)
* Fatty acid biosynthesis, elongation (M00083)

## Related pathways
* Citrate cycle (TCA cycle)
